One subsystem of 1311.983 (emmamglass/Bacterial_Pathogens_GENRE_Database), a genome-scale metabolic model of Streptococcus agalactiae: 3 reactions and 6 genes.
The model file names no subsystems; reactions are grouped by the subsystem or pathway that their identifiers have in BiGG, VMH, KEGG or MetaCyc, so a group may be only a fragment of its pathway.
Identifiers like sag:SAG0200 are KEGG genes, often of other species, which seem to stand in for this genome's matching genes.

1. Transketolase, Putative, EC 2.2.1.1
   D-fructose-6-phosphate + Glyceraldehyde3-phosphate ⇌ D-Erythrose4-phosphate + D-Xylulose5-phosphate  (cytosol)
   Genes: sag:SAG0200 or sak:SAK_0350 or sag:SAG0199 or apv:Apar_0129

2. Sedoheptulose 1,7-Bisphosphate D-Glyceraldehyde-3-Phosphate-Lyase, EC 4.1.2.-, 4.1.2.13
   Glycerone-phosphate + D-Erythrose4-phosphate ⇌ Sedoheptulose 1,7-bisphosphate  (cytosol)
   Genes: sag:SAG0127

3. D-fructose-6-phosphate D-erythrose-4-phosphate-lyase (adding phosphate, acetyl-phosphate-forming), EC 4.1.2.22
   6-O-phosphonato-beta-D-fructofuranose + Phosphate → H2O + Acetylphosphate + D-Erythrose4-phosphate  (cytosol)
   Genes: sagt:GBSCOH1_1646

Subsystem: Carbon fixation in photosynthetic organisms